Ether lipid metabolism in Listeria monocytogenes serotype 1/2a (strain 08-5923)
Subsystem of Path2Models BMID000000141212, a genome-scale metabolic model of Listeria monocytogenes serotype 1/2a (strain 08-5923). It holds 2 reactions and 1 gene.
The model assigns no subsystems; reactions are grouped by the KEGG pathway of their KEGG reaction, so a group may be only a fragment of its pathway. Arrows are two-way because the pipeline did not curate directions.

1. Plasmenylethanolamine ethanolamine phosphohydrolase (MNXR17265_i), EC 3.1.4.3
   H(+) + phosphoethanolamine + 1-O-(alk-1-enyl)-2-O-acylglycerol ⇌ 1-(alk-1-enyl)-2-acyl-sn-glycero-3-phosphoethanolamine + H2O  (intracellular)
   Genes: LM5923_2762

2. R07384 (MNXR17268_i), EC 2.7.8.1
   H(+) + 1-(alk-1-enyl)-2-acyl-sn-glycero-3-phosphoethanolamine + CMP ⇌ 1-O-(alk-1-enyl)-2-O-acylglycerol + CDP-ethanolamine(1-)  (intracellular)
   Genes: LM5923_2762